Lreu_LR19 (Lactobacillus_reuteri_MM41A_GEM), a genome-scale metabolic model of Limosilactobacillus reuteri: subsystems with one or two reactions
The model file names no subsystems; reactions are grouped by the subsystem or pathway that their identifiers have in BiGG, VMH, KEGG or MetaCyc, so a group may be only a fragment of its pathway.

1. 4 Aminobenzoate mitochondrial transport via diffusion
   4-Aminobenzoate [cytosol] ⇌ 4-Aminobenzoate [extracellular space]
Subsystem: Transport of unknown mechanism

1. 2-aceto-2-hydroxybutanoate synthase, EC 2.2.1.6
   2-Oxobutanoate + H+ + Pyruvate → (S)-2-Aceto-2-hydroxybutanoate + CO2  (cytosol)
   Genes: (b3670_missing and DKZ27_05200) or (b0077_missing and b0078_missing)
2. Acetolactate synthase, EC 2.2.1.6
   H+ + 2 Pyruvate → (S)-2-Acetolactate + CO2  (cytosol)
   Genes: (LLMG_RS06470_missing or LLMG_RS06480_missing or LLMG_RS06485_missing or DKZ27_05200) or ((b0077_missing and b0078_missing) or (b3670_missing and DKZ27_05200))
Subsystem: Valine, leucine, and isoleucine metabolism

1. Acetolactate decarboxylase, EC 4.1.1.5
   (S)-2-Acetolactate + H+ → R Acetoin + CO2  (cytosol)
   Genes: LLMG_RS07390_missing or DKZ27_05205
2. undecaprenol kinase
   ATP + Undecaprenol → ADP + H+ + Undecaprenyl phosphate  (cytosol)
   Genes: DKZ27_01065
Subsystem: Carbohydrate Metabolism

1. Acid phosphatase (FMN), EC 3.1.3.102, 3.1.3.2
   FMN + H2O → Phosphate + Riboflavin  (cytosol)
   Genes: b0446_missing or b3812_missing or DKZ27_09815
2. GTP cyclohydrolase II
   GTP + 3 H2O → 2 5 Diamino 6 hydroxy 4 5 phosphoribosylamino pyrimidine + Formate + 2 H+ + Diphosphate  (cytosol)
   Genes: DKZ27_05180
Subsystem: Riboflavin metabolism

1. Deoxycytidine kinase, EC 2.7.1.145, 2.7.1.213, 2.7.1.74
   ATP + Deoxycytidine ⇌ ADP + DCMP + H+  (cytosol)
   Genes: DKZ27_03625
2. Deoxyinosine kinase
   ATP + Deoxyinosine → ADP + DIMP  (cytosol)
   Genes: DKZ27_05235 or DKZ27_02805
Subsystem: Nucleotides and nucleic acids

1. Adenosylcobinamide-phosphate synthase, EC 6.3.1.10
   adenosyl-cobyric acid + 1-Aminopropan-2-ol + ATP ⇌ Adenosyl cobinamide + ADP + H+ + Phosphate  (cytosol)
   Genes: DKZ27_01750
2. Phosphopantothenate-cysteine ligase, EC 6.3.2.5
   D-4'-Phosphopantothenate + CTP + L-Cysteine → N-((R)-4-Phosphopantothenoyl)-L-cysteine + CDP + H+ + Phosphate  (cytosol)
   Genes: DKZ27_03010
Subsystem: Vitamins and Cofactor Biosynthesis

1. 4 amino 5 hydroxymethyl 2 methylpyrimidine synthetase
   5-amino-1-(5-phospho-D-ribosyl)imidazole + H2O → 4-Amino-5-hydroxymethyl-2-methylpyrimidine + Glycolaldehyde + 0.5 O2 + Phosphate  (cytosol)
   Genes: lp_3492_missing or lp_1072_missing or DKZ27_10540
2. Thiamine diphosphokinase, EC 2.7.6.2
   ATP + Thiamin → AMP + H+ + Thiamine diphosphate  (cytosol)
   Genes: DKZ27_03050
Subsystem: Thiamine metabolism

1. Phosphoribosylaminoimidazole carboxylase, EC 4.1.1.21
   5-amino-1-(5-phospho-D-ribosyl)imidazole + CO2 → 5-amino-1-(5-phospho-D-ribosyl)imidazole-4-carboxylate + H+  (cytosol)
   Genes: (DKZ27_07705 and DKZ27_07700) or (DKZ27_01570 and DKZ27_07700)
Subsystem: IMP Biosynthesis

1. alcohol dehydrogenase (propanol), EC 1.1.1.1, 1.1.1.2, 1.1.1.202
   NAD+ + 1-Propanol ⇌ H+ + NADH + Propanal  (cytosol)
   Genes: DKZ27_10355 or DKZ27_01810
Subsystem: 1 2 Propanediol Catabolism

1. N-acetylmuramoyl-L-alanine amidase, EC 3.5.1.28
   N-Acetyl-D-muramoyl-L-alanine + H2O → N-Acetyl-D-muramoate + L-Alanine  (cytosol)
   Genes: DKZ27_10260 or DKZ27_04110
Subsystem: Peptidoglycan biosynthesis

1. S-adenosylmethione:2-demthylmenaquinone methyltransferase (menaquinone 7)
   2-Demethylmenaquinone 7 + S-Adenosyl-L-methionine + NADPH → S-Adenosyl-L-homocysteine + Menaquinol 7 + NADP+  (cytosol)
   Genes: DKZ27_06980
Subsystem: Coenzymes and prosthetic groups

1. L-arginine transport via ABC system, EC 3.6.3.21
   L-Arginine [extracellular space] + ATP [cytosol] + H2O [cytosol] → ADP [cytosol] + L-Arginine [cytosol] + H+ [cytosol] + Phosphate [cytosol]
   Genes: DKZ27_01115 or DKZ27_01120
Subsystem: ATP-driven transport

1. ATP maintenance requirement, EC 3.6.1.15, 3.6.1.3, 3.6.1.5, 3.6.1.8, 3.6.3.1, 3.6.3.10, 3.6.3.11, 3.6.3.12, 3.6.3.14, 3.6.3.15, 3.6.3.16, 3.6.3.17, 3.6.3.18, 3.6.3.19, 3.6.3.2, 3.6.3.20, 3.6.3.21, 3.6.3.22, 3.6.3.23, 3.6.3.24, 3.6.3.25, 3.6.3.26, 3.6.3.27, 3.6.3.28, 3.6.3.29, 3.6.3.3, 3.6.3.30, 3.6.3.31, 3.6.3.32, 3.6.3.33, 3.6.3.34, 3.6.3.35, 3.6.3.36, 3.6.3.37, 3.6.3.38, 3.6.3.39, 3.6.3.4, 3.6.3.40, 3.6.3.41, 3.6.3.42, 3.6.3.43, 3.6.3.44, 3.6.3.46, 3.6.3.47, 3.6.3.48, 3.6.3.49, 3.6.3.5, 3.6.3.50, 3.6.3.51, 3.6.3.52, 3.6.3.53, 3.6.3.54, 3.6.3.6, 3.6.3.7, 3.6.3.8, 3.6.3.9, 3.6.4.1, 3.6.4.10, 3.6.4.11, 3.6.4.12, 3.6.4.13, 3.6.4.2, 3.6.4.3, 3.6.4.4, 3.6.4.5, 3.6.4.6, 3.6.4.7, 3.6.4.8, 3.6.4.9
   ATP + H2O → ADP + H+ + Phosphate  (cytosol)
   Genes: b0650_missing or DKZ27_03040
Subsystem: Biomass and maintenance functions

1. Cellobiose transport via PEPPyr PTS
   Cellobiose [extracellular space] + Phosphoenolpyruvate [cytosol] → 6-Phospho-beta-D-glucosyl-(1,4)-D-glucose [cytosol] + Pyruvate [cytosol]
   Genes: (((DKZ27_09205 and LLMG_RS02230_missing and LLMG_RS02225_missing and LLMG_RS02240_missing and DKZ27_06060) or (DKZ27_09205 and DKZ27_06060)) or ((DKZ27_09210 and b2715_missing and b2415_missing) or (b1737_missing and b1738_missing and b1736_missing and DKZ27_09210 and b2415_missing))) or ((((lp_3008_missing and lp_3009_missing and lp_3010_missing) or (lp_2780_missing and lp_2781_missing)) and DKZ27_09205 and DKZ27_06060) or (DKZ27_09205 and DKZ27_06060))
Subsystem: Transport, Inner Membrane

1. 4 carboxymuconolactone decarboxylase, EC 4.1.1.44
   4-Carboxymuconolactone → 5-Oxo-4,5-dihydrofuran-2-acetate + CO2 + H+  (cytosol)
   Genes: LLMG_RS11185_missing or DKZ27_09740
Subsystem: Benzoate degradation

1. Menaquinol oxidase  71 protons
   2 H+ [cytosol] + Menaquinol 7 [cytosol] + 0.5 O2 [cytosol] → H2O [cytosol] + 2 H+ [extracellular space] + Menaquinone 7 [cytosol]
   Genes: DKZ27_01955 and DKZ27_01950 and DKZ27_01945 and DKZ27_01960 Closed in the default model.
2. NADH dehydrogenase  Menaquinone 7  no proton
   H+ + Menaquinone 7 + NADH → Menaquinol 7 + NAD+  (cytosol)
   Genes: (DKZ27_01965 or LLMG_RS08715_missing) or (DKZ27_01965 or lp_1069_missing) Closed in the default model.
Subsystem: Membrane bioenergetics

1. dihydroneopterin aldolase
   2-Amino-4-hydroxy-6-(D-erythro-1,2,3-trihydroxypropyl)-7,8-dihydropteridine → 2 Amino 4 hydroxy 6 hydroxymethyl 7 8 dihydropteridine + Glycolaldehyde  (cytosol)
   Genes: DKZ27_05465
Subsystem: Folate biosynthesis

1. farnesyltranstransferase, EC 2.5.1.29
   Farnesyl diphosphate + Isopentenyl diphosphate → Geranylgeranyl diphosphate + Diphosphate  (cytosol)
   Genes: DKZ27_02975 or DKZ27_10580
2. Hydroxymethylglutaryl CoA synthase, EC 2.3.3.10
   CoA + H+ + Hydroxymethylglutaryl CoA ⇌ Acetoacetyl-CoA + Acetyl-CoA + H2O  (cytosol)
   Genes: DKZ27_10790
Subsystem: Cholesterol metabolism

1. glycerol-3-phosphate cytidylyltransferase, EC 2.7.7.39
   CTP + Glycerol 3-phosphate + H+ → CDPglycerol + Diphosphate  (cytosol)
   Genes: DKZ27_01305
2. trans-hexaprenyltranstransferase, EC 2.5.1.-
   all-trans-Hexaprenyl diphosphate + Isopentenyl diphosphate → All-trans-Heptaprenyl diphosphate + Diphosphate  (cytosol)
   Genes: DKZ27_10580
Subsystem: Teichoic acid biosynthesis

1. Galactose 1 phosphate uridylyltransferase, EC 2.7.7.10, 2.7.7.64
   Alpha-D-Galactose 1-phosphate + H+ + UTP ⇌ Diphosphate + UDPgalactose  (cytosol)
   Genes: DKZ27_06150
2. Raffinose galactohydrolase, EC 3.2.1, 3.2.1.22
   H2O [cytosol] + Raffinose [default] → D-Galactose [cytosol] + Sucrose [default]
   Genes: DKZ27_00535
Subsystem: Galactose metabolism

1. 4-aminobutyrate/glutamate antiport
   4-Aminobutanoate [cytosol] + L-Glutamate [extracellular space] ⇌ 4-Aminobutanoate [extracellular space] + L-Glutamate [cytosol]
   Genes: DKZ27_08765
Subsystem: Putative Transporters

1. glycerate kinase, EC 2.7.1.31
   ATP + (R)-Glycerate → 3-Phospho-D-glycerate + ADP + H+  (cytosol)
   Genes: DKZ27_04970
Subsystem: Glyoxylate Metabolism

1. alpha-glucosidase, EC 3.2.1.20
   H2O + Maltose → 2 D-Glucose  (cytosol)
   Genes: DKZ27_08885
2. Maltose phosphorylase, EC 2.4.1.8
   Maltose + Phosphate ⇌ Beta D Glucose 1 phosphate + D-Glucose  (cytosol)
   Genes: ((DKZ27_05620 or LLMG_RS02310_missing) or (DKZ27_05620 or lp_0028_missing or lp_1730_missing or lp_3530_missing)) or (DKZ27_05620 or DKZ27_05835)
Subsystem: Starch and sucrose metabolism

1. NAPRTase (rev), EC 2.4.2.11
   H+ + Nicotinate + 5-Phospho-alpha-D-ribose 1-diphosphate → Nicotinate D-ribonucleotide + Diphosphate  (cytosol)
   Genes: (DKZ27_02545 or DKZ27_00755) or (DKZ27_08720 or DKZ27_00755)
Subsystem: Nicotinate and nicotinamide metabolism

1. Pyrazinamidase, EC 3.5.1.107
   H2O + Maleamate → Maleate + Ammonium  (cytosol)
   Genes: DKZ27_08725
Subsystem: Aromatic Compounds Degradation, Nicotinic acid pathway

1. D sorbitol dehydrogenase, EC 1.1.1.14, 1.1.1.15
   NAD+ [cytosol] + D-Sorbitol [default] → D-Fructose [cytosol] + H+ [cytosol] + NADH [cytosol]
   Genes: DKZ27_03950
Subsystem: Fructose and mannose metabolism

1. D-sorbitol transport via PEP:Pyr PTS
   Phosphoenolpyruvate [cytosol] + D-Sorbitol [extracellular space] → Pyruvate [cytosol] + D-Sorbitol 6-phosphate [cytosol]
   Genes: ((lp_3652_missing and lp_3653_missing and lp_3654_missing) or (lp_3618_missing and lp_3619_missing and lp_3620_missing)) and DKZ27_09205 and DKZ27_06060
Subsystem: PEP-dependent transporter

1. selenocysteine lyase
   Reduced dithiothreitol + L-Selenocysteine → L-Alanine + Oxidized dithiothreitol + H+ + Selenide  (cytosol)
   Genes: DKZ27_01930 or DKZ27_02650 or DKZ27_00620
Subsystem: Selenoamino acid metabolism

1. Sucrose transport via permease
   Sucrose [extracellular space] ⇌ Sucrose [default]
   Genes: DKZ27_07385
Subsystem: Transport, Outer Membrane Porin

1. Tryptophan transaminase, EC 2.6.1.27
   2-Oxoglutarate + L-Tryptophan ⇌ L-Glutamate + Indolepyruvate  (cytosol)
   Genes: DKZ27_06615 or (DKZ27_08410 or lp_2684_missing)
Subsystem: Tryptophan metabolism

1. undecaprenyl-diphosphate synthase
   all-trans-Decaprenyl diphosphate + Isopentenyl diphosphate → Diphosphate + Undecaprenyl diphosphate  (cytosol)
   Genes: DKZ27_01310
Subsystem: Polyprenyl Metabolism